Arginine biosynthesis in Saccharomyces cerevisiae S288C
Subsystem of Model Exported from COBRA Toolbox (hongzhonglu/yeast_GEM_multi_omics_analysis), a genome-scale metabolic model of Saccharomyces cerevisiae S288C. It holds 8 reactions and 7 genes.

reaction | equation | compartment | EC | gene rule | PMID
N-acteylglutamate synthase | acetyl-CoA + L-glutamate <=> CoA + H+ + N-acetyl-L-glutamate | cytoplasm | - | ARG2 or ARG7 | -
acetylglutamate kinase | ATP + N-acetyl-L-glutamate => ADP + N-acetyl-L-gamma-glutamyl phosphate | cytoplasm | - | ARG56 | -
N-acetyl-g-glutamyl-phosphate reductase | H+ + N-acetyl-L-gamma-glutamyl phosphate + NADPH => 2-acetamido-5-oxopentanoate + NADP(+) + phosphate | cytoplasm | - | ARG56 | -
acteylornithine transaminase | 2-acetamido-5-oxopentanoate + L-glutamate => 2-oxoglutarate + N(2)-acetyl-L-ornithine | cytoplasm | - | ARG8 | -
ornithine transacetylase | L-glutamate + N(2)-acetyl-L-ornithine => N-acetyl-L-glutamate + ornithine | cytoplasm | - | ARG7 | -
ornithine carbamoyltransferase | carbamoyl phosphate + ornithine => H+ + L-citrulline + phosphate | cytoplasm | - | ARG3 | -
argininosuccinate synthase | ATP + L-aspartate + L-citrulline <=> (N(omega)-L-arginino)succinic acid + AMP + diphosphate + H+ | cytoplasm | - | ARG1 | -
argininosuccinate lyase | (N(omega)-L-arginino)succinic acid <=> fumarate + L-arginine | cytoplasm | - | ARG4 | -

Genes: ARG56, ARG8, ARG4, ARG1, ARG2, ARG7, ARG3